# Novobiocin biosynthesis - Leclercia sp. Colony189
KEGG pathway ler00401
Organism: Leclercia sp. Colony189 (Prokaryotes > Bacteria > Enterobacteria > Leclercia)
Projected from a reference pathway through KEGG orthologs, so not all of it need apply to this organism.
Class: Metabolism > Biosynthesis of other secondary metabolites

[Reactions]
- L-Tyrosine <=> 3-(4-Hydroxyphenyl)pyruvate. L-Tyrosine + 2-Oxoglutarate <=> 3-(4-Hydroxyphenyl)pyruvate + L-Glutamate (R00734, EC 2.6.1.1, 2.6.1.57, 2.6.1.9). Catalysed by aspartate aminotransferase: GNG29_07825; histidinol-phosphate aminotransferase: hisC (GNG29_14795); aromatic-amino-acid transaminase: GNG29_01240.
- Prephenate => 3-(4-Hydroxyphenyl)pyruvate. Prephenate + NAD+ <=> 3-(4-Hydroxyphenyl)pyruvate + CO2 + NADH + H+ (R01728, EC 1.3.1.12). Catalysed by chorismate mutase / prephenate dehydrogenase: tyrA (GNG29_17045).
